One subsystem of blankName (saracardoso/Metabolic_Models), a genome-scale metabolic model of Homo sapiens: 29 reactions and 23 genes.

1. MAR01945, EC 1.14.99.9
   H+ + NADPH + O2 + pregnenolone → 17alpha-hydroxypregnenolone + H2O + NADP+  (endoplasmic reticulum)
   Genes: CYP17A1 Closed in the default model.

2. MAR01960, EC 1.14.99.-
   17alpha-hydroxypregnenolone + NADPH + O2 → acetate + dehydroepiandrosterone + H2O + NADP+  (endoplasmic reticulum)
   Genes: CYP17A1 or BCO2
   Evidence: PMID 7578007, 10049998, 7578007, 10049998 Closed in the default model.

3. MAR01968, EC 1.1.1.145
   dehydroepiandrosterone + NAD+ → 5-androstene-3,17-dione + H+ + NADH  (endoplasmic reticulum)
   Genes: HSD3B1 or HSD3B2 Closed in the default model.

4. MAR01971, EC 5.3.3.1
   5-androstene-3,17-dione + H+ + NAD+ → 4-androstene-3,17-dione + NADH  (endoplasmic reticulum)
   Genes: HSD3B1 or HSD3B2
   Evidence: PMID 2243100, 9536209 Closed in the default model.

5. MAR01974, EC 1.1.1.62, 1.1.1.64
   4-androstene-3,17-dione + H+ + NADPH → NADP+ + testosterone  (endoplasmic reticulum)
   Genes: HSD17B6 or HSD17B2 or HSD17B1 or HSD17B3 or HSD17B7 or HSD17B12 or AKR1C3 or HSD17B11 or HSD17B8
   Evidence: PMID 10049998

6. MAR01977, EC 1.3.1.22
   H+ + NADPH + testosterone → 5-alpha-dihydrotestosterone + NADP+  (endoplasmic reticulum)
   Genes: SRD5A3 or SRD5A1 or SRD5A2
   Evidence: PMID 2339109, 1944596, 9208814, 17986282, 9536209 Closed in the default model.

7. MAR02015, EC 1.3.1.22
   4-androstene-3,17-dione + H+ + NADPH ⇌ 5alpha-androstane-3,17-dione + NADP+  (endoplasmic reticulum)
   Genes: SRD5A3 or SRD5A1 or SRD5A2

8. MAR02017, EC 1.1.1.209, 1.1.1.213, 1.1.1.50
   5alpha-androstane-3,17-dione + H+ + NADH → androsterone + NAD+  (endoplasmic reticulum)
   Genes: AKR1C2 or AKR1C1 or AKR1C3 or AKR1C4 Closed in the default model.

9. MAR02019, EC 1.1.1.209, 1.1.1.213, 1.1.1.50
   5alpha-androstane-3,17-dione + H+ + NADPH → androsterone + NADP+  (endoplasmic reticulum)
   Genes: AKR1C2 or AKR1C1 or AKR1C3 or AKR1C4

10. MAR02020, EC 3.1.6.2
   androsterone sulfate + H2O ⇌ androsterone + H+ + sulfate  (cytosol)
   Genes: STS
   Evidence: PMID 2969800

11. MAR02025, EC 3.1.6.2
   5-alpha-dihydrotestosterone + H+ + sulfate → 5alpha-dihydrotestosterone-sulfate + H2O  (cytosol)
   Genes: STS
   Evidence: PMID 11886493 Closed in the default model.

12. MAR01944, EC 1.14.99.9
   H+ + NADPH + O2 + pregnenolone → 17alpha-hydroxypregnenolone + H2O + NADP+  (cytosol)
   Genes: CYP17A1
   Evidence: PMID 10406467

13. MAR01958, EC 4.1.2.30
   17alpha-hydroxypregnenolone + 2 H+ + 2 NADPH + O2 → acetaldehyde + dehydroepiandrosterone + 2 H2O + 2 NADP+  (cytosol)
   Genes: CYP17A1
   Evidence: PMID 10406467, 9536209 Closed in the default model.

14. MAR01967, EC 1.1.1.145
   dehydroepiandrosterone + NAD+ → 5-androstene-3,17-dione + H+ + NADH  (cytosol)
   Genes: HSD3B1 or HSD3B2 Closed in the default model.

15. MAR01970, EC 5.3.3.1
   5-androstene-3,17-dione + H+ + NAD+ → 4-androstene-3,17-dione + NADH  (cytosol)
   Genes: HSD3B1 or HSD3B2
   Evidence: PMID 2243100, 9536209 Closed in the default model.

16. MAR01973, EC 1.1.1.62, 1.1.1.64
   4-androstene-3,17-dione + H+ + NADPH → NADP+ + testosterone  (cytosol)
   Genes: HSD17B6 or HSD17B2 or HSD17B1 or HSD17B3 or HSD17B7 or HSD17B12 or AKR1C3 or HSD17B11 or HSD17B8
   Evidence: PMID 2197970, 8547185, 8075637, 9536209, 10049998 Closed in the default model.

17. MAR01976, EC 1.3.1.22
   H+ + NADPH + testosterone → 5-alpha-dihydrotestosterone + NADP+  (cytosol)
   Genes: SRD5A3 or SRD5A1 or SRD5A2
   Evidence: PMID 2339109, 1944596, 9208814, 17986282, 9536209

18. MAR01978, EC 1.1.1.50
   5-alpha-dihydrotestosterone + H+ + NADPH ⇌ 5alpha-androstane-3alpha,17beta-diol + NADP+  (cytosol)
   Genes: AKR1C4
   Evidence: PMID 11134149, 10487690

19. MAR02014, EC 1.3.1.3, 1.3.99.6
   4-androstene-3,17-dione + H+ + NADPH ⇌ 5alpha-androstane-3,17-dione + NADP+  (cytosol)
   Genes: AKR1D1

20. MAR02016, EC 1.1.1.209, 1.1.1.213, 1.1.1.50
   5alpha-androstane-3,17-dione + H+ + NADH → androsterone + NAD+  (cytosol)
   Genes: AKR1C2 or AKR1C1 or AKR1C3 or AKR1C4 Closed in the default model.

21. MAR02018, EC 1.1.1.209, 1.1.1.213, 1.1.1.50
   5alpha-androstane-3,17-dione + H+ + NADPH → androsterone + NADP+  (cytosol)
   Genes: AKR1C2 or AKR1C1 or AKR1C3 or AKR1C4 Closed in the default model.

22. MAR01969, EC 2.8.2.4
   dehydroepiandrosterone + PAPS → dehydroepiandrosterone sulfate + H+ + PAP  (cytosol)
   Genes: SULT1E1
   Evidence: PMID 7589785, 10049998

23. MAR01959, EC 1.14.99.-
   17alpha-hydroxypregnenolone + NADPH + O2 → acetate + dehydroepiandrosterone + H2O + NADP+  (cytosol)
   Genes: CYP17A1 or BCO2
   Evidence: PMID 7578007, 10049998, 7578007, 10049998

24. MAR01962, EC 2.8.2.2
   17alpha-hydroxypregnenolone + PAPS → 17alpha-hydroxypregnenolone sulfate + H+ + PAP  (cytosol)
   Genes: SULT2B1
   Evidence: PMID 1606923, 10049998

25. MAR01963, EC 3.1.6.2
   17alpha-hydroxypregnenolone sulfate + H2O → 17alpha-hydroxypregnenolone + H+ + sulfate  (cytosol)
   Genes: STS
   Evidence: PMID 1606923, 10049998 Closed in the default model.

26. MAR01982, EC 1.1.1.145
   17alpha-hydroxypregnenolone + NAD+ → H+ + NADH + pregn-5-ene-3,20-dione-17-ol  (cytosol)
   Genes: HSD3B1 or HSD3B2
   Evidence: PMID 2243100, 2770297, 1944309, 12832414 Closed in the default model.

27. MAR01983, EC 5.3.3.1
   pregn-5-ene-3,20-dione-17-ol → 17alpha-hydroxyprogesterone  (cytosol)
   Genes: HSD3B1 or HSD3B2
   Evidence: PMID 2243100 Closed in the default model.

28. MAR01952, EC 2.8.2.2
   PAPS + pregnenolone → H+ + PAP + pregnenolone sulfate  (cytosol)
   Genes: SULT2B1

29. MAR01953, EC 3.1.6.2
   H2O + pregnenolone sulfate → H+ + pregnenolone + sulfate  (cytosol)
   Genes: STS
   Evidence: PMID 10049998, 1606923 Closed in the default model.

Subsystem: Androgen metabolism